PWY-8427 in an organism or community that the file does not name
Subsystem of Cecum.out.p_ctg.gfa.seq.fa.len.linear.fa.bin.510 (ParkinsonLab/ChickenGIT_modeling), a genome-scale metabolic model of an organism or community that the file does not name. It holds 13 reactions and 3 genes.

1. (3R)-3-Hydroxybutanoyl-[acyl-carrier-protein] hydro-lyase, EC 4.2.1.59, 4.2.1.58, 4.2.1.60, 4.2.1.61
   (R)-3-Hydroxybutanoyl-[acyl-carrier protein] → H2O + But-2-enoyl-[acyl-carrier protein]  (cytosol)
   KEGG R04428; MetaNetX MNXR94886

2. 3-hydroxyacyl-[acyl-carrier-protein] dehydratase (n-C4:0), EC 4.2.1.59, 4.2.1.58, 4.2.1.60, 4.2.1.61
   (R)-3-Hydroxyacyl-[acyl-carrier protein] ⇌ H2O + But-2-enoyl-[acyl-carrier protein]  (cytosol)

3. (3R)-3-Hydroxybutanoyl-[acyl-carrier-protein] hydro-lyase, EC 2.3.1.85, 2.3.1.86
   D-3-Hydroxyhexanoyl-[acp] ⇌ H2O + (2E)-Hexenoyl-[acp]  (cytosol)
   Genes: sequence_1_1071145_1069628 or sequence_1_130698_130036 or sequence_2_57270_58643
   KEGG R04954; MetaNetX MNXR94887

4. (3R)-3-Hydroxypalmitoyl-[acyl-carrier-protein] hydro-lyase, EC 2.3.1.85, 2.3.1.86
   R-3-hydroxypalmitoyl-acyl-carrierprotein- ⇌ H2O + (2E)-Hexadecenoyl-[acp]  (cytosol)
   Genes: sequence_1_1071145_1069628 or sequence_1_130698_130036 or sequence_2_57270_58643
   KEGG R04544; MetaNetX MNXR94881

5. (3R)-3-Hydroxybutanoyl-[acyl-carrier-protein] hydro-lyase, EC 2.3.1.85, 2.3.1.86
   (R)-3-Hydroxydecanoyl-[acyl-carrier protein] ⇌ H2O + (2E)-Decenoyl-[acp]  (cytosol)
   Genes: sequence_1_1071145_1069628 or sequence_1_130698_130036 or sequence_2_57270_58643
   KEGG R04535; MetaNetX MNXR94876

6. (3R)-3-Hydroxybutanoyl-[acyl-carrier-protein] hydro-lyase, EC 2.3.1.85, 2.3.1.86
   (R)-3-Hydroxyoctanoyl-[acyl-carrier protein] → H2O + (2E)-Octenoyl-[acp]  (cytosol)
   Genes: sequence_1_1071145_1069628 or sequence_1_130698_130036 or sequence_2_57270_58643
   KEGG R04537; MetaNetX MNXR94888

7. (3R)-3-Hydroxypalmitoyl-[acyl-carrier-protein] hydro-lyase, EC 2.3.1.85, 2.3.1.86
   HMA ⇌ H2O + (2E)-Tetradecenoyl-[acp]  (cytosol)
   Genes: sequence_1_1071145_1069628 or sequence_1_130698_130036 or sequence_2_57270_58643
   KEGG R04568; MetaNetX MNXR94879

8. (3R)-3-Hydroxypalmitoyl-[acyl-carrier protein] hydro-lyase, EC 4.2.1.59, 4.2.1.58, 4.2.1.60, 4.2.1.61
   R-3-hydroxypalmitoyl-acyl-carrierprotein- ⇌ H2O + 2-Hexadecenoyl-[acyl-carrier protein]  (cytosol)

9. 3-hydroxyacyl-[acyl-carrier-protein] dehydratase (n-C12:1), EC 4.2.1.59, 4.2.1.58, 4.2.1.60, 4.2.1.61
   (R)-3-hydroxy-cis-dodec-5-enoyl-[acyl-carrier protein] → H2O + trans-3-cis-5-dodecenoyl-[acyl-carrier protein]  (cytosol)

10. 3-hydroxyacyl-[acyl-carrier-protein] dehydratase (n-C14:1), EC 4.2.1.59, 4.2.1.58, 4.2.1.60, 4.2.1.61
   (R)-3-hydroxy-cis-myristol-7-eoyl-[acyl-carrier protein] → H2O + trans-3-cis-7-myristoleoyl-[acyl-carrier protein]  (cytosol)

11. 3-hydroxyacyl-[acyl-carrier-protein] dehydratase (n-C16:1), EC 4.2.1.59, 4.2.1.58, 4.2.1.60, 4.2.1.61
   (R)-3-hydroxy-cis-palm-9-eoyl-[acyl-carrier protein] → H2O + trans-3-cis-9-palmitoleoyl-[acyl-carrier protein]  (cytosol)

12. 3-hydroxyacyl-[acyl-carrier-protein] dehydratase (n-C18:0), EC 4.2.1.59, 4.2.1.58, 4.2.1.60, 4.2.1.61
   R-3-Hydroxyoctadecanoyl-acyl-carrierprotein- → H2O + trans-octadec-2-enoyl-[acyl-carrier protein]  (cytosol)
   KEGG R07764; MetaNetX MNXR94883

13. 3-hydroxyacyl-[acyl-carrier-protein] dehydratase (n-C18:1), EC 4.2.1.59, 4.2.1.58, 4.2.1.60, 4.2.1.61
   (R)-3-hydroxy-cis-vacc-11-enoyl-[acyl-carrier protein] → H2O + trans-3-cis-11-vacceoyl-[acyl-carrier protein]  (cytosol)

Genes: sequence_1_1071145_1069628, sequence_1_130698_130036, sequence_2_57270_58643